One subsystem of Citrobacter_freundii_UCI_32_SEED_model (linsalrob/Genotype-Phenotype-Modeling), a genome-scale metabolic model of Citrobacter freundii UCI 32: 8 reactions and 15 genes.
The model file names no subsystems; reactions are grouped by the subsystem or pathway that their identifiers have in BiGG, VMH, KEGG or MetaCyc, so a group may be only a fragment of its pathway.

1. membrane alanyl aminopeptidase, EC 3.4.13.3
   H2O + Cys-Gly <=> L-Cysteine + Glycine  (cytosol_0)
   Genes: kb|g.212103.CDS.3177 or kb|g.212103.CDS.291 or (kb|g.212103.CDS.2953 or kb|g.212103.CDS.1476 or kb|g.212103.CDS.3178 or kb|g.212103.CDS.3352) or kb|g.212103.CDS.1560 or kb|g.212103.CDS.3178 or kb|g.212103.CDS.103 or kb|g.212103.CDS.240

2. gamma-L-Glutamyl-L-cysteine:glycine ligase (ADP-forming), EC 6.3.2.3
   ATP + gamma-Glutamylcysteine + Glycine => H+ + GSH + Phosphate + ADP  (cytosol_0)
   Genes: kb|g.212103.CDS.3574

3. gamma-L-Glutamyl-L-cysteinyl-glycine:spermidine ligase (ADP-forming), EC 6.3.1.8
   ATP + GSH + Spermidine => H+ + Phosphate + Glutathionylspermidine + ADP  (cytosol_0)
   Genes: kb|g.212103.CDS.3072

4. gamma-L-Glutamyl-L-cysteinyl-glycine:spermidine amidase, EC 3.5.1.78
   H2O + Glutathionylspermidine <=> GSH + Spermidine  (cytosol_0)
   Genes: kb|g.212103.CDS.3072

5. Glutathione:hydrogen-peroxide oxidoreductase, EC 1.11.1.9
   2 GSH + H2O2 => Oxidized glutathione + 2 H2O  (cytosol_0)
   Genes: kb|g.212103.CDS.1201

6. glutathione:NADP+ oxidoreductase, EC 1.8.1.7
   NADP + 2 GSH <=> H+ + Oxidized glutathione + NADPH  (cytosol_0)
   Genes: kb|g.212103.CDS.4502

7. glutathione hydralase (periplasmic), EC 3.4.11.4
   GSH + H2O <=> L-Glutamate + Cys-Gly  (cytosol_0)
   Genes: kb|g.212103.CDS.4298

8. L-Glutamate:L-cysteine gamma-ligase (ADP-forming), EC 6.3.2.2
   ATP + L-Cysteine + L-Glutamate => H+ + gamma-Glutamylcysteine + Phosphate + ADP  (cytosol_0)
   Genes: kb|g.212103.CDS.3136

Genes: kb|g.212103.CDS.3177, kb|g.212103.CDS.291, kb|g.212103.CDS.2953, kb|g.212103.CDS.1476, kb|g.212103.CDS.3178, kb|g.212103.CDS.3352, kb|g.212103.CDS.1560, kb|g.212103.CDS.103, kb|g.212103.CDS.240, kb|g.212103.CDS.3136, kb|g.212103.CDS.3072, kb|g.212103.CDS.1201, kb|g.212103.CDS.4298, kb|g.212103.CDS.4502, kb|g.212103.CDS.3574

Subsystem: Glutathione metabolism